Steroid hormone biosynthesis in Bacteroides uniformis
Subsystem of 820.5511 (emmamglass/PATHGENN), a genome-scale metabolic model of Bacteroides uniformis. It holds 3 reactions and 3 genes.
The model file names no subsystems; reactions are grouped by the subsystem or pathway that their identifiers have in BiGG, VMH, KEGG or MetaCyc, so a group may be only a fragment of its pathway.
Gene identifiers with a prefix, such as bun:Bun01g_37690, appear to be sequence matches in KEGG and can belong to other species.

1. 5alpha-pregnane-3,20-dione:NADP+ 5-oxidoreductase, EC 1.3.1.22, 1.3.1.30
   5alpha-Pregnane-3,20-dione + NADP ⇌ NADPH + Progesterone + H+  (cytosol)
   Genes: bun:Bun01g_37690

2. 5alpha-Dihydrodeoxycorticosterone:NADP+ 5-oxidoreductase, EC 1.3.1.30
   DOC + NADPH + H+ ⇌ Allopregnane-21-ol-3,20-dione + NADP  (cytosol)
   Genes: bun:Bun01g_37690

3. Estrone 3-sulfate sulfohydrolase, EC 3.1.6.1, 3.1.6.2
   Estrone 3-sulfate + H2O → Estrone + Sulfate + H+  (cytosol)
   Genes: sus:Acid_7475 or phl:KKY_3091

Genes: bun:Bun01g_37690, sus:Acid_7475, phl:KKY_3091